Artificial reactions in Homo sapiens
Subsystem of Generic genome-scale metabolic model of Homo sapiens (QuantitativeBiology/ai-hackathon-humangem), a genome-scale metabolic model of Homo sapiens. It holds 17 reactions.

reaction | equation | compartment | EC | gene rule | PMID
11-cis-retinol to vitamin A derivatives conversion | 11-cis-retinol [cytosol] + 18-hydroxy-all-trans-retinoate [cytosol] + 18-hydroxy-all-trans-retinoate [endoplasmic reticulum] + 4-hydroxyvitamin A1 [cytosol] + 4-hydroxyvitamin A1 [endoplasmic reticulum] + 4-OH-13-cis-retinal [cytosol] + 4-OH-13-cis-retinal [endoplasmic reticulum] + 4-OH-retinal [cytosol] + 4-OH-retinal [endoplasmic reticulum] + 4-oxo-13-cis-retinoate [endoplasmic reticulum] + 4-oxo-9-cis-retinal [cytosol] + 4-oxo-9-cis-retinal [endoplasmic reticulum] + 4-oxo-9-cis-retinoyl-beta-glucuronide [cytosol] + 4-oxo-9-cis-retinoyl-beta-glucuronide [endoplasmic reticulum] + 4-oxo-all-trans-retinoate [cytosol] + 4-oxo-all-trans-retinoate [endoplasmic reticulum] + 4-oxoretinol [cytosol] + 5,8-epoxy-13-cis-retinoate [cytosol] + 9-cis-retinol [cytosol] + N-retinylidene-N-retinylethanolamine [cytosol] → vitamin A derivatives [cytosol] | several | - | - | -
[protein]-N6-(lipoyl)lysine reduction | [protein]-N6-(lipoyl)lysine [mitochondria] + biotin [cytosol] + CoA [cytosol] + cobamide-coenzyme [mitochondria] + cytochrome-C [mitochondria] + FADH2 [cytosol] + L-carnitine [cytosol] + NADH [cytosol] + NADPH [cytosol] + riboflavin [cytosol] + tetrahydrobiopterin [cytosol] + THF [cytosol] + ubiquinol [mitochondria] + 0.1 vitamin A derivatives [cytosol] + 0.1 vitamin D derivatives [cytosol] + 0.1 vitamin E derivatives [cytosol] → cofactors and vitamins [cytosol] | several | - | - | -
alanine to biomass conversion | alanine [cytosol] + arginine [cytosol] + asparagine [cytosol] + aspartate [cytosol] + cholesterol [cytosol] + cholesterol-ester pool [endoplasmic reticulum] + CL pool [cytosol] + cofactors and vitamins [cytosol] + cysteine [cytosol] + DNA [nucleus] + DNA-5-methylcytosine [nucleus] + glutamate [cytosol] + glutamine [cytosol] + glycine [cytosol] + histidine [cytosol] + isoleucine [cytosol] + leucine [cytosol] + lipid droplet [cytosol] + lysine [cytosol] + methionine [cytosol] + phenylalanine [cytosol] + phosphatidate-LD-TAG pool [cytosol] + PI pool [cytosol] + proline [cytosol] + RNA [cytosol] + serine [cytosol] + SM pool [cytosol] + threonine [cytosol] + tryptophan [cytosol] + tyrosine [cytosol] + valine [cytosol] + glycogen [cytosol] → biomass [cytosol] | several | - | - | - Closed in the default model.
HMR Biomass Renal Cancer Reaction | 0.0031466 1,2-diacylglycerol-LD-TAG pool [cytosol] + 0.0012642 2-lysolecithin pool [cytosol] + 0.11871 alanine [cytosol] + 0.0009274 arginine [cytosol] + 0.012056 asparagine [cytosol] + 0.69277 aspartate [cytosol] + 0.0082708 cholesterol [cytosol] + 0.0065713 cholesterol-ester pool [endoplasmic reticulum] + 0.00057356 CL pool [cytosol] + 0.001 cofactors and vitamins [cytosol] + 0.0012056 cysteine [cytosol] + 0.007581 DNA [nucleus] + 0.16786 glutamate [cytosol] + 0.19104 glutamine [cytosol] + 0.13911 glycine [cytosol] + 0.028749 histidine [cytosol] + 0.0037096 isoleucine [cytosol] + 0.011129 leucine [cytosol] + 0.009274 lysine [cytosol] + 0.0018548 methionine [cytosol] + 0.017171 PC-LD pool [cytosol] + 0.020051 PE-LD pool [cytosol] + 0.0037096 phenylalanine [cytosol] + 0.016414 phosphatidate-LD-TAG pool [cytosol] + 0.0030972 PI pool [cytosol] + 0.017992 proline [cytosol] + 0.005891 PS-LD pool [cytosol] + 0.0308145 RNA [cytosol] + 0.037096 serine [cytosol] + 0.0024143 SM pool [cytosol] + 0.027482 TAG-LD pool [cytosol] + 0.020403 threonine [cytosol] + 0.0009274 tryptophan [cytosol] + 0.0055644 tyrosine [cytosol] + 0.012056 valine [cytosol] + 0.26551 glycogen [cytosol] + 0.0038601 1-acylglycerol-3P pool [cytosol] → biomass [cytosol] | several | 2.5.1.18 | - | - Closed in the default model.
24-oxo-1alpha,23,25-trihydroxyvitamin D3 to vitamin D derivatives conversion | 24-oxo-1alpha,23,25-trihydroxyvitamin D3 [mitochondria] + 25-hydroxyvitamin D3-26,23-lactone [mitochondria] → vitamin D derivatives [cytosol] | several | - | - | -
3-carboxy-alpha-chromanol to vitamin E derivatives conversion | 3-carboxy-alpha-chromanol + gamma-CEHC-glucuronide → vitamin E derivatives | cytosol | - | - | -
(1aalpha,2beta,3alpha,11calpha)... to xenobiotics conversion | (1R)-hydroxy-(2R)-glutathionyl-1,2-dihydronaphthalene [cytosol] + (1S)-hydroxy-(2S)-glutathionyl-1,2-dihydronaphthalene [cytosol] + 1,2-dihydroxy-3,4-epoxy-1,2,3,4-tetrahydronaphthalene [cytosol] + 1,2-naphthoquinone [cytosol] + 1,4-naphthoquinone [cytosol] + 1-naphthylamine [cytosol] + 1-nitro-5,6-dihydroxy-dihydronaphthalene [cytosol] + 1-nitro-5-glutathionyl-6-hydroxy-5,6-dihydronaphthalene [cytosol] + 1-nitro-5-hydroxy-6-glutathionyl-5,6-dihydronaphthalene [cytosol] + 1-nitro-7-glutathionyl-8-hydroxy-7,8-dihydronaphthalene [cytosol] + 1-nitro-7-hydroxy-8-glutathionyl-7,8-dihydronaphthalene [cytosol] + 2,2-dichloro-1,1-ethanediol [cytosol] + 2,3-dihydro-2-S-glutathionyl-3-hydroxy bromobenzene [cytosol] + 2-bromophenol [cytosol] + 3,4-dihydro-3-hydroxy-4-S-glutathionyl bromobenzene [cytosol] + 3-succinoylpyridine [cytosol] + 4-(methylnitrosamino)-1-(1-oxido-3-pyridinyl)-1-butanone [cytosol] + 4-(methylnitrosamino)-1-(3-pyridyl)-1-butanol glucuronide [cytosol] + 4-(methylnitrosamino)-1-(3-pyridyl-N-oxide)-1-butanol [cytosol] + 4,5-dihydro-4-hydroxy-5-S-glutathionyl-benzo[a]pyrene [cytosol] + 4-bromo-3,5-cyclohexadiene-1,2-dione [cytosol] + 6-[2,3-dihydroxy-1-(hydroxymethyl)propyl]-1,2-dihydro-7-hydroxy-9-methoxy-cyclopenta[c][1]benzopyran-3,4-dione [cytosol] + 7,8-dihydro-7-hydroxy-8-S-glutathionyl-benzo[a]pyrene [cytosol] + 7-hydroxymethyl-12-methylbenz[a]anthracene sulfate [cytosol] + 9-hydroxybenzo[a]pyrene-4,5-oxide [cytosol] + aflatoxin B1-endo-8,9-epoxide [cytosol] + aflatoxin B1-exo-8,9-epoxide-GSH [cytosol] + aflatoxin M1-8,9-epoxide [cytosol] + aflatoxin Q1 [cytosol] + benzo[a]pyrene-7,8-dihydrodiol-9,10-oxide [cytosol] + chloride [cytosol] + dichloroacetate [cytosol] + gamma-hydroxy-3-pyridinebutanoate [cytosol] + H+ [cytosol] + 2 bromide [cytosol] + nitrogen [cytosol] + NNAL-N-glucuronide [cytosol] + N-nitrosomethanamine [cytosol] + S-(1,2-dichlorovinyl)glutathione [cytosol] + S-(2,2-dichloro-1-hydroxy)ethyl glutathione [cytosol] + S-(2-hydroxyethyl)glutathione [cytosol] + trans-5,6-dihydro-5,6-dihydroxy-7,12-dimethylbenz[a]anthracene [cytosol] + trichloroethanol glucuronide [cytosol] + (1aalpha,2beta,3alpha,11calpha)-1a,2,3,11c-tetrahydro-6,11-dimethylbenzo[6,7]phenanthro[3,4-b]oxirene-2,3-diol [cytosol] → xenobiotics [extracellular] | several | - | - | -
(11R)-HPETE to arachidonate derivatives conversion | (11R)-HPETE [cytosol] + (13E)-11alpha-hydroxy-9,15-dioxoprost-13-enoate [cytosol] + (13E)-tetranor-16-carboxy-LTE4 [peroxisome] + (18R)-HEPE [cytosol] + 10,11-dihydro-12R-hydroxy-LTC4 [cytosol] + 10,11-dihydro-12R-hydroxy-LTC4 [mitochondria] + 10,11-dihydro-12R-hydroxy-LTC4 [peroxisome] + 20-HETE [cytosol] + 20-HETE [endoplasmic reticulum] + 10-hydroxy-octadec-(12Z)-enoate-9-beta-D-glucuronide [cytosol] + 10-hydroxy-octadec-(12Z)-enoate-9-beta-D-glucuronide [endoplasmic reticulum] + 11,12,15-THETA [cytosol] + 11,12-DHET [cytosol] + 11,12-dihydroxy-(5E,7E,9E,14Z)-eicosatetraenoate [cytosol] + 11,14,15-THETA [cytosol] + 11,15-cyclo-8,12,14-trihydroxy-(5Z,9E)-eicosadienoic acid [cytosol] + 11beta-hydroxyandrost-4-ene-3,17-dione [cytosol] + 11beta-hydroxyandrost-4-ene-3,17-dione [mitochondria] + 11beta-hydroxyandrost-4-ene-3,17-dione [endoplasmic reticulum] + 11-dehydro-thromboxane B2 [cytosol] + 11-HETE [cytosol] + 11-HpODE [cytosol] + 11-trans-LTE4 [cytosol] + 12(R)-HPETE [cytosol] + 12(S)-HHT [cytosol] + 12,20-diHETE [cytosol] + 12,20-diHETE [endoplasmic reticulum] + 12,20-dioxo-LTB4 [cytosol] + 12-epi-LTB4 [cytosol] + 12-hetre [cytosol] + 12-hydroperoxyeicosatetraenoate-glyceryl-ester [cytosol] + 12-hydroxy-13-O-D-glucuronoside-octadec-(9Z)-enoate [cytosol] + 12-hydroxy-13-O-D-glucuronoside-octadec-(9Z)-enoate [endoplasmic reticulum] + 12-hydroxy-arachidonate [endoplasmic reticulum] + 12-O-D-glucuronoside-13-hydroxyoctadec-(9Z)-enoate [cytosol] + 12-O-D-glucuronoside-13-hydroxyoctadec-(9Z)-enoate [endoplasmic reticulum] + 12-oxo-10,11-dihydro-20-COOH-LTB4 [cytosol] + 12-oxo-10,11-dihydro-20-COOH-LTB4 [endoplasmic reticulum] + 12-oxo-c-LTB3 [endoplasmic reticulum] + 12-oxoETE [cytosol] + 13(S)-HODE [cytosol] + 13,14-dihydro-15-keto-PGD2 [cytosol] + 13,14-dihydro-lipoxin A4 [cytosol] + 13-cis-retinoyl-beta-D-glucuronide [endoplasmic reticulum] + 13-HETE [cytosol] + 14,15-DHET [cytosol] + 14,15-EET [endoplasmic reticulum] + 15(S)-HEPE [cytosol] + 15(S)-HETrE [cytosol] + 15-deoxy-delta-12,14-PGJ2 [cytosol] + 15-deoxy-delta-12,14-PGD2 [cytosol] + 15-epi-lipoxin A4 [cytosol] + 15-epi-lipoxin A4 [endoplasmic reticulum] + 15-epi-lipoxin A4 [peroxisome] + 15-epi-lipoxin A5 [cytosol] + 15-epi-lipoxin A5 [endoplasmic reticulum] + 15-epi-lipoxin A5 [peroxisome] + 15-epi-lipoxin B4 [cytosol] + 15-epi-lipoxin B4 [endoplasmic reticulum] + 15-epi-lipoxin B4 [peroxisome] + 15-epi-lipoxin B5 [cytosol] + 15-epi-lipoxin B5 [endoplasmic reticulum] + 15-epi-lipoxin B5 [peroxisome] + 15-oxo-prostaglandin E2-glyceryl ester [cytosol] + 16(R)-HETE [cytosol] + 16,18-oxo-18-CoA-dinor-LTE4 [peroxisome] + 17-HETE [cytosol] + 18-COOH-LTB4 [mitochondria] + 18-COOH-LTE4 [peroxisome] + 18-HETE [cytosol] + 18-hydroxy-arachidonate [endoplasmic reticulum] + 19(S)-HETE [cytosol] + 20-hydroxy-5S-HETE [cytosol] + 20-hydroxy-LTB5 [cytosol] + 20-hydroxy-LTB5 [endoplasmic reticulum] + 20-OH-hepoxilin A3 [cytosol] + 20-OH-hepoxilin A3 [endoplasmic reticulum] + 20-trihydroxy-LTB4 [cytosol] + 3(S),10(R)-OH-octadeca-6-trans-4,12-cis-trienoate [mitochondria] + 3(S),10(R)-OH-octadeca-6-trans-4,12-cis-trienoate [peroxisome] + 5(S),6(S)-epoxy-15(R)-HEPE [nucleus] + 5(S)-HEPE [peroxisome] + 5(S)-HpEPE [nucleus] + 5,12,18R-TriHEPE [cytosol] + 5,12,20-TriHETE [cytosol] + 5,12-dihydroxy-(6E)-LTB5 [cytosol] + 5,15-DiHETE [cytosol] + 5,6-DHET [cytosol] + 5,6-EET [endoplasmic reticulum] + 5,6-epoxy-(8Z)-tetradecenoic acid [cytosol] + 5-oxo-12(R)-hydroxy-eicosa-(8E,10E,14Z)-trienoyl-CoA [cytosol] + 5-oxo-12(R)-hydroxy-eicosa-(8E,10E,14Z)-trienoyl-CoA [endoplasmic reticulum] + 5-oxo-12(S)-hydroxy-eicosa-(8E,10E,14Z)-trienoyl-CoA [cytosol] + 5-oxo-12(S)-hydroxy-eicosa-(8E,10E,14Z)-trienoyl-CoA [endoplasmic reticulum] + 6,7-dihydro-12-epi-LTB4 [cytosol] + 6,7-dihydro-12-epi-LTB4 [mitochondria] + 6,7-dihydro-12-epi-LTB4 [peroxisome] + 6,7-dihydro-LTB4 [cytosol] + 6,7-dihydro-LTB4 [mitochondria] + 6,7-dihydro-LTB4 [endoplasmic reticulum] + 6,7-dihydro-LTB4 [peroxisome] + 6-oxo-prostaglandin E1 [cytosol] + 6-oxo-prostaglandin F1alpha [endoplasmic reticulum] + 6-trans-12-epi-LTB4 [cytosol] + 6-trans-12-epi-LTB4 [mitochondria] + 6-trans-12-epi-LTB4 [peroxisome] + 6-trans-LTB4 [cytosol] + 6-trans-LTB4 [mitochondria] + 6-trans-LTB4 [peroxisome] + 7-HETE [cytosol] + 8(S)-HETE [cytosol] + 8,9-DHET [cytosol] + 8,9-EET [endoplasmic reticulum] + 8,9-epoxy-(5Z)-tetradecenoic acid [cytosol] + 8-HETE [cytosol] + 9-HETE [cytosol] + 15-keto-prostaglandin F2alpha [cytosol] + hepoxilin A3-c [cytosol] + hepoxilin A3-c [peroxisome] + leukotriene D5 [cytosol] + lipoxin A4 [nucleus] + lipoxin A4 [endoplasmic reticulum] + lipoxin A4 [peroxisome] + lipoxin B4 [endoplasmic reticulum] + lipoxin B4 [peroxisome] + malonic-dialdehyde [cytosol] + N-acetyl-LTE4 [cytosol] + N-acetyl-LTE4 [nucleus] + omega-carboxy-trinor-LTB4 [mitochondria] + omega-carboxy-trinor-LTB4 [peroxisome] + prostaglandin E2 [endoplasmic reticulum] + prostaglandin E3 [nucleus] + prostaglandin H1 [endoplasmic reticulum] + prostaglandin J2 [endoplasmic reticulum] + prostaglandin-PGB2-glyceryl ester [cytosol] + prostaglandin-PGE2-1-glyceryl ester [cytosol] + prostaglandin-PGE2-3-glyceryl ester [cytosol] + S-(11-hydroxy-9-deoxy-delta12-PGD2)-glutathione [cytosol] + S-(11-OH-9-deoxy-delta9,12-PGD2)-glutathione [cytosol] + S-(PGA1)-glutathione [cytosol] + S-(PGA2)-glutathione [cytosol] + S-(PGJ2)-glutathione [cytosol] + trioxilin A3 [cytosol] + trioxilin A3 [endoplasmic reticulum] + trioxilin A3 [peroxisome] + trioxilin B3 [cytosol] → arachidonate derivatives [extracellular] | several | - | - | -
16alpha-hydroxyestrone to steroids conversion | 16alpha-hydroxyestrone [cytosol] + 16alpha-hydroxyestrone [endoplasmic reticulum] + 19-hydroxytestosterone [endoplasmic reticulum] + 21-hydroxyallopregnanolone [cytosol] + 27alpha-hydroxy-7-dehydrocholesterol [cytosol] + 2-hydroxy-17beta-estradiol-1-S-glutathione [cytosol] + 2-hydroxy-17beta-estradiol-1-S-glutathione [mitochondria] + 2-hydroxy-17beta-estradiol-1-S-glutathione [endoplasmic reticulum] + 2-hydroxy-17beta-estradiol-1-S-glutathione [peroxisome] + 2-hydroxy-17beta-estradiol-4-S-glutathione [cytosol] + 2-hydroxy-17beta-estradiol-4-S-glutathione [mitochondria] + 2-hydroxy-17beta-estradiol-4-S-glutathione [endoplasmic reticulum] + 2-hydroxy-17beta-estradiol-4-S-glutathione [peroxisome] + 2-hydroxy-3-methoxy-17beta-estradiol [cytosol] + 2-hydroxy-3-methoxyestrone [cytosol] + 2-hydroxyestradiol-17beta [lysosome] + 2-hydroxyestradiol-17beta [endoplasmic reticulum] + 2-hydroxyestrone-1-S-glutathione [cytosol] + 2-hydroxyestrone-1-S-glutathione [mitochondria] + 2-hydroxyestrone-1-S-glutathione [endoplasmic reticulum] + 2-hydroxyestrone-1-S-glutathione [peroxisome] + 2-hydroxyestrone-4-S-glutathione [cytosol] + 2-hydroxyestrone-4-S-glutathione [mitochondria] + 2-hydroxyestrone-4-S-glutathione [endoplasmic reticulum] + 2-hydroxyestrone-4-S-glutathione [peroxisome] + 2-methoxyestradiol-17beta [cytosol] + 2-methoxyestrone [cytosol] + 2-methoxyestrone [endoplasmic reticulum] + 3alpha,7alpha,12alpha,25-tetrahydroxy-5beta-cholestane-24-one [endoplasmic reticulum] + 3-monoiodo-L-thyronine [endoplasmic reticulum] + 3-O-methyldopa [cytosol] + 4-(2-amino-3-hydroxyphenyl)-4-oxobutanoic acid-O-glucoside [cytosol] + 4-(methylnitrosamino)-1-(1-oxido-3-pyridinyl)-1-butanone [cytosol] + 4,6,7-trihydroxy-1,2,3,4-tetrahydroisoquinoline [cytosol] + 4,6-dihydroxyquinoline [cytosol] + 4,8-dihydroxyquinoline [cytosol] + 4-hydroxy-17beta-estradiol-2-S-glutathione [cytosol] + 4-hydroxy-17beta-estradiol-2-S-glutathione [mitochondria] + 4-hydroxy-17beta-estradiol-2-S-glutathione [endoplasmic reticulum] + 4-hydroxy-17beta-estradiol-2-S-glutathione [peroxisome] + 4-hydroxy-2-nonenal [cytosol] + 4-hydroxyestrone-2-S-glutathione [cytosol] + 4-hydroxyestrone-2-S-glutathione [mitochondria] + 4-hydroxyestrone-2-S-glutathione [endoplasmic reticulum] + 4-hydroxyestrone-2-S-glutathione [peroxisome] + 4-methoxy-17beta-estradiol [cytosol] + 4-methoxyestrone [cytosol] + allopregnanolone [cytosol] + estrone-2,3-semiquinone [endoplasmic reticulum] + estrone-3,4-semiquinone [endoplasmic reticulum] + methaneselenol [cytosol] → steroids [extracellular] | several | - | - | -
Generic Human Biomass Reaction | 0.505626 alanine [cytosol] + 0.35926 arginine [cytosol] + 0.279425 asparagine [cytosol] + 0.352607 aspartate [cytosol] + 20.7045 ATP [cytosol] + 0.020401 cholesterol [cytosol] + 0.011658 CL pool [cytosol] + 0.039036 CTP [cytosol] + 0.046571 cysteine [cytosol] + 0.013183 dATP [nucleus] + 0.009442 dCTP [nucleus] + 0.009898 dGTP [nucleus] + 0.013091 dTTP [nucleus] + 0.275194 glucose-6-phosphate [cytosol] + 0.385872 glutamate [cytosol] + 0.325996 glutamine [cytosol] + 0.538891 glycine [cytosol] + 0.036117 GTP [cytosol] + 20.6508 H2O [cytosol] + 0.126406 histidine [cytosol] + 0.286078 isoleucine [cytosol] + 0.545544 leucine [cytosol] + 0.592114 lysine [cytosol] + 0.153018 methionine [cytosol] + 0.154463 PC-LD pool [cytosol] + 0.055374 PE-LD pool [cytosol] + 0.002914 PG-CL pool [cytosol] + 0.259466 phenylalanine [cytosol] + 0.023315 PI pool [cytosol] + 0.412484 proline [cytosol] + 0.005829 PS-LD pool [cytosol] + 0.392525 serine [cytosol] + 0.017486 SM pool [cytosol] + 0.31269 threonine [cytosol] + 0.013306 tryptophan [cytosol] + 0.159671 tyrosine [cytosol] + 0.053446 UTP [cytosol] + 0.352607 valine [cytosol] → 20.6508 ADP [cytosol] + 20.6508 H+ [cytosol] + 20.6508 Pi [cytosol] + biomass [cytosol] | several | - | - | - Closed in the default model.
Biomass maintenance reaction without replication precursors | 0.50563 alanine + 0.35926 arginine + 0.27942 asparagine + 0.35261 aspartate + 20.7045 ATP + 0.020401 cholesterol + 0.011658 CL pool + 0.039036 CTP + 0.046571 cysteine + 0.27519 glucose-6-phosphate + 0.38587 glutamate + 0.326 glutamine + 0.53889 glycine + 0.036117 GTP + 20.6508 H2O + 0.12641 histidine + 0.28608 isoleucine + 0.54554 leucine + 0.59211 lysine + 0.15302 methionine + 0.15446 PC-LD pool + 0.055374 PE-LD pool + 0.002914 PG-CL pool + 0.25947 phenylalanine + 0.023315 PI pool + 0.41248 proline + 0.005829 PS-LD pool + 0.39253 serine + 0.017486 SM pool + 0.31269 threonine + 0.013306 tryptophan + 0.15967 tyrosine + 0.053446 UTP + 0.35261 valine → 20.6508 ADP + 20.6508 H+ + 20.6508 Pi + biomass | cytosol | - | - | - Closed in the default model.
cholesterol phosphorylation | 20.7045 ATP + 0.020401 cholesterol + 0.011658 CL pool + 0.27519 glucose-6-phosphate + 20.6508 H2O + 0.15446 PC-LD pool + 0.055374 PE-LD pool + 0.002914 PG-CL pool + 0.023315 PI pool + 0.005829 PS-LD pool + 0.017486 SM pool → 20.6508 ADP + 20.6508 H+ + 20.6508 Pi + biomass | cytosol | - | - | - Closed in the default model.
Protein pool for biomass reaction | 0.0721 glycyl-tRNA(gly) + 0.0801 L-alanyl-tRNA(ala) + 0.0512 L-arginyl-tRNA(arg) + 0.0375 L-asparaginyl-tRNA(asn) + 0.0556 L-aspartyl-tRNA(asp) + 0.0183 L-cysteinyl-tRNA(cys) + 0.0428 L-glutaminyl-tRNA(gln) + 0.0783 L-glutamyl-tRNA(glu) + 0.0228 L-histidyl-tRNA(his) + 0.0442 L-isoleucyl-tRNA(ile) + 0.0911 L-leucyl-tRNA(leu) + 0.0719 L-lysyl-tRNA(lys) + 0.0222 L-methionyl-tRNA(met) + 0.0368 L-phenylalanyl-tRNA(phe) + 0.051 L-prolyl-tRNA(pro) + 0.0661 L-seryl-tRNA(ser) + 0.0535 L-threonyl-tRNA(thr) + 0.0098 L-tryptophanyl-tRNA(trp) + 0.0281 L-tyrosyl-tRNA(tyr) + 0.0667 L-valyl-tRNA(val) → 0.0801 tRNA(ala) + 0.0512 tRNA(arg) + 0.0375 tRNA(asn) + 0.0556 tRNA(asp) + 0.0183 tRNA(cys) + 0.0428 tRNA(gln) + 0.0783 tRNA(glu) + 0.0721 tRNA(gly) + 0.0228 tRNA(his) + 0.0442 tRNA(ile) + 0.0911 tRNA(leu) + 0.0719 tRNA(lys) + 0.0222 tRNA(met) + 0.0368 tRNA(phe) + 0.051 tRNA(pro) + 0.0661 tRNA(ser) + 0.0535 tRNA(thr) + 0.0098 tRNA(trp) + 0.0281 tRNA(tyr) + 0.0667 tRNA(val) + protein pool biomass | cytosol | - | - | -
Generic human cell biomass reaction | 45 ATP [cytosol] + 0.0267 DNA [nucleus] + 45 H2O [cytosol] + 0.1124 RNA [cytosol] + 0.4062 glycogen [cytosol] + 5.3375 protein pool biomass [cytosol] + 0.2212 lipid pool biomass [cytosol] + 0.4835 metabolite pool biomass [cytosol] → 45 ADP [cytosol] + 45 H+ [cytosol] + 45 Pi [cytosol] + biomass [cytosol] | several | - | - | -
Lipid pool for biomass reaction | 0.1155 cholesterol + 0.0115 cholesterol-ester pool + 0.0205 CL pool + 0.5029 PC-LD pool + 0.1905 PE-LD pool + 0.0096 PG-CL pool + 0.0692 PI pool + 0.019 PS-LD pool + 0.0613 SM pool → lipid pool biomass | cytosol | - | - | -
Small metabolite pool for biomass reaction | 0.0043 (S)-dihydroorotate + 0.0014 2,3-bisphospho-D-glycerate + 0.0022 3-phospho-D-glycerate + 0.0025 3-phosphoserine + 0.0002 acetyl-CoA + 0.0033 ADP + 0.0046 AKG + 0.0404 alanine + 0.0002 AMP + 0.0015 arginine + 0.0012 asparagine + 0.0865 aspartate + 0.0271 ATP + 0.0034 citrate + 0.0234 CoA + 0.0052 CTP + 0.0005 cysteine + 0.0001 dAMP + 0.0002 dCMP + 0.0094 DHAP + 0.0088 fructose-1,6-bisphosphate + 0.0006 fructose-6-phosphate + 0.0028 fumarate + 0.0008 D-glyceraldehyde 3-phosphate + 0.0002 GDP + 0.0039 glucose-6-phosphate + 0.3694 glutamate + 0.0998 glutamine + 0.0215 glycine + 0.0001 GMP + 0.0179 GSH + 0.0001 GSSG + 0.0039 GTP + 0.0024 histidine + 0.0002 isocitrate + 0.0102 isoleucine + 0.0102 leucine + 0.0029 lysine + 0.0081 malate + 0.0037 methionine + 0.0029 NAD+ + 0.0004 NADH + 0.0002 NADP+ + 0.0004 NADPH + 0.0049 phenylalanine + 0.0102 phenylpyruvate + 0.0071 proline + 0.034 pyruvate + 0.0002 ribose-5-phosphate + 0.0282 serine + 0.0388 threonine + 0.001 tryptophan + 0.0054 tyrosine + 0.0008 UDP + 0.0088 UDP-glucose + 0.0006 UDP-glucuronate + 0.052 UDP-N-acetylglucosamine + 0.0102 UTP + 0.0088 valine → metabolite pool biomass | cytosol | - | - | -
Cofactors and vitamins pool for biomass reaction | 0.0345 11-cis-retinol [cytosol] + 0.0172 18-hydroxy-all-trans-retinoate [cytosol] + 0.0172 18-hydroxy-all-trans-retinoate [endoplasmic reticulum] + 0.0345 24-oxo-1alpha,23,25-trihydroxyvitamin D3 [mitochondria] + 0.0345 25-hydroxyvitamin D3-26,23-lactone [mitochondria] + 0.0345 3-carboxy-alpha-chromanol [cytosol] + 0.0172 4-hydroxyvitamin A1 [cytosol] + 0.0172 4-hydroxyvitamin A1 [endoplasmic reticulum] + 0.0172 4-OH-13-cis-retinal [cytosol] + 0.0172 4-OH-13-cis-retinal [endoplasmic reticulum] + 0.0172 4-OH-retinal [cytosol] + 0.0172 4-OH-retinal [endoplasmic reticulum] + 0.0345 4-oxo-13-cis-retinoate [endoplasmic reticulum] + 0.0172 4-oxo-9-cis-retinal [cytosol] + 0.0172 4-oxo-9-cis-retinal [endoplasmic reticulum] + 0.0172 4-oxo-9-cis-retinoyl-beta-glucuronide [cytosol] + 0.0172 4-oxo-9-cis-retinoyl-beta-glucuronide [endoplasmic reticulum] + 0.0172 4-oxo-all-trans-retinoate [cytosol] + 0.0172 4-oxo-all-trans-retinoate [endoplasmic reticulum] + 0.0345 4-oxoretinol [cytosol] + 0.0345 5,8-epoxy-13-cis-retinoate [cytosol] + 0.0345 9-cis-retinol [cytosol] + 0.0345 biotin [cytosol] + 0.0345 cobamide-coenzyme [mitochondria] + 0.0345 FADH2 [cytosol] + 0.0345 gamma-CEHC-glucuronide [cytosol] + 0.0345 heme [mitochondria] + 0.0345 L-carnitine [cytosol] + 0.0345 lipoic acid [cytosol] + 0.0345 N-retinylidene-N-retinylethanolamine [cytosol] + 0.0345 pyridoxal-phosphate [cytosol] + 0.0345 riboflavin [cytosol] + 0.0345 tetrahydrobiopterin [cytosol] + 0.0345 THF [cytosol] + 0.0345 thiamin-PP [cytosol] + 0.0345 ubiquinol [mitochondria] → cofactor pool biomass [cytosol] | several | - | - | -